cerevisiaeMod3 (notblank/Sacaromises-B-and-C): Methylglyoxal Metabolism
Organism: Saccharomyces cerevisiae S288C
5 reactions and 4 genes.
The model file names no subsystems; reactions are grouped by the subsystem or pathway that their identifiers have in BiGG, VMH, KEGG or MetaCyc, so a group may be only a fragment of its pathway.

1. Aminoacetone:oxygen oxidoreductase(deaminating)(flavin-containing) (AACTOOR), EC 1.4.3.21, 1.4.3.4, 1.4.3.6
   Aminoacetone + H2O + O2 -> Hydrogen peroxide + Methylglyoxal + Ammonium  (cytosol)

2. L-Lactaldehyde:NADP+ 1-oxidoreductase (LALDO3), EC 1.1.1.283, 1.2.1.49
   H+ + Methylglyoxal + NADPH -> L-Lactaldehyde + NADP+  (cytosol)
   Genes: GRE2 [YOL151W] or GRE3 [YHR104W]

3. Lactoylglutathione lyase (LGTHL), EC 4.4.1.5
   Reduced glutathione + Methylglyoxal -> (R)-S-Lactoylglutathione  (cytosol)
   Genes: GLO1 [YML004C]

4. Hydroxyacylglutathione hydrolase (GLYOX), EC 3.1.2.6
   H2O + (R)-S-Lactoylglutathione -> Reduced glutathione + H+ + D-Lactate  (cytosol)
   Genes: GLO2 [YDR272W]

5. Methylglyoxal synthase (MGSA), EC 4.2.3.3
   Dihydroxyacetone phosphate -> Methylglyoxal + Phosphate  (cytosol)